# ABC transporters - Helicobacter pylori oki102
KEGG pathway hpyb02010
Organism: Helicobacter pylori oki102 (Prokaryotes > Bacteria > Campylobacterota > Helicobacter)
Genes are placed on KEGG's reference pathway by orthology. The organism may not use every step.
Class: Environmental Information Processing > Membrane transport

Interactions and regulation (reference wiring, genes placed by orthology)
  Molybdate is linked to the complex of HPOKI102_02565 [modC] + HPOKI102_02560 [modB] + HPOKI102_02555 [modA] (relation type not given).
  L-Cystine is linked to the complex of HPOKI102_04900 [tcyB] + HPOKI102_04905 [tcyA] (relation type not given).
  Lipoprotein is linked to the complex of HPOKI102_01205 [lolD] + HPOKI102_03110 [lolC_E_F] (relation type not given).
  Lipopolysaccharide is linked to the complex of HPOKI102_03465 [lptB] + HPOKI102_07570 [lptG] + HPOKI102_05725 [lptF] (relation type not given).
  Betaine/Choline/L-Proline is linked to the complex of HPOKI102_02950 [opuA] + HPOKI102_02955 [opuC] (relation type not given).
  D-Methionine is linked to the complex of HPOKI102_08090 [metN] + HPOKI102_08095 [metI] + HPOKI102_08030 [metQ] (relation type not given).
  Dipeptide/Heme/5-Aminolevulinate is linked to the complex of HPOKI102_01815 [dppF] + HPOKI102_01810 [dppD] + HPOKI102_01805 [dppC] + HPOKI102_01800 [dppB] + HPOKI102_01795 [dppA] (relation type not given).
  Phospholipid is linked to the complex of HPOKI102_07405 [mlaF] + HPOKI102_07410 [mlaE] + HPOKI102_07400 [mlaD] (relation type not given).

Genes
  HPOKI102_02555: molybdenum ABC transporter substrate-binding protein [K02020]
  HPOKI102_02560: molybdenum ABC transporter permease [K02018]
  HPOKI102_02565: molybdenum ABC transporter ATP-binding protein [K02017; EC 7.3.2.5]
  HPOKI102_02955: osmoprotection protein (proWX) [K05845]
  HPOKI102_02950: osmoprotection protein (proV) [K05847; EC 7.6.2.9]
  HPOKI102_07400: glycoside hydrolase family 43 [K02067]
  HPOKI102_07410: ABC transporter [K02066]
  HPOKI102_07405: sulfate ABC transporter ATP-binding protein [K02065]
  HPOKI102_04905: amino acid ABC transporter substrate-binding protein [K02424]
  HPOKI102_04900: cysteine ABC transporter permease [K10009]
  HPOKI102_08030: ABC transporter substrate-binding protein [K02073]
  HPOKI102_08095: ABC transporter permease [K02072]
  HPOKI102_08090: methionine ABC transporter ATP-binding protein [K02071]
  HPOKI102_01795: peptide ABC transporter substrate-binding protein [K12368]
  HPOKI102_01800: peptide ABC transporter permease [K12369]
  HPOKI102_01805: peptide ABC transporter [K12370]
  HPOKI102_01810: peptide ABC transporter ATP-binding protein [K12371]
  HPOKI102_01815: ABC transporter ATP-binding protein [K12372]
  HPOKI102_06645: peptide ABC transporter substrate-binding protein [K13893]
  HPOKI102_06640: peptide ABC transporter permease [K13894]
  HPOKI102_01560: peptide ABC transporter permease [K13895]
  HPOKI102_01555: peptide ABC transporter ATP-binding protein [K13896]
  HPOKI102_03110: membrane protein [K09808]
  HPOKI102_01205: ABC transporter ATP-binding protein [K09810; EC 7.6.2.-]
  HPOKI102_05725: permease [K07091]
  HPOKI102_07570: permease [K11720]
  HPOKI102_03465: lipopolysaccharide ABC transporter ATP-binding protein [K06861; EC 7.5.2.5]
  HPOKI102_03300: cell division protein FtsX [K09811]
  HPOKI102_03305: ABC transporter ATP-binding protein [K09812]
  HPOKI102_02125: ABC transporter permease [K11085; EC 7.5.2.6]
